Methionine Metabolism in Pseudomonas fluorescens F113
Subsystem of EMBL GEMs Pseudomonas fluorescens F113, a genome-scale metabolic model of Pseudomonas fluorescens F113. It holds 19 reactions and 16 genes.
The model file names no subsystems; reactions are grouped by the subsystem or pathway that their identifiers have in BiGG, VMH, KEGG or MetaCyc, so a group may be only a fragment of its pathway.

1. Homoserine O trans acetylase, EC 2.3.1.31
   Acetyl-CoA + L-Homoserine <=> CoA + O Acetyl L homoserine  (cytosol)
   Genes: metW and WP_018609504.1

2. O acetylhomoserine  thiol  lyase, EC 2.5.1.49
   Hydrogen sulfide + O Acetyl L homoserine => Acetate + H+ + L-Homocysteine  (cytosol)
   Genes: WP_085982597.1

3. Adenosylhomocysteinase, EC 3.3.1.1
   S-Adenosyl-L-homocysteine + H2O <=> Adenosine + L-Homocysteine  (cytosol)
   Genes: ahcY

4. Homocysteine S-methyltransferase, EC 2.1.1.10
   S-Adenosyl-L-methionine + L-Homocysteine => S-Adenosyl-L-homocysteine + H+ + L-Methionine  (cytosol)
   Genes: WP_014340927.1

5. Methionine adenosyltransferase, EC 2.5.1.6
   ATP + H2O + L-Methionine => S-Adenosyl-L-methionine + Phosphate + Diphosphate  (cytosol)
   Genes: metK

6. Methionine g lyase, EC 4.4.1.11
   H2O + L-Methionine => 2-Oxobutanoate + Ammonium + Methanethiol  (cytosol)
   Genes: WP_014337461.1 or WP_085982597.1

7. Methionine oxidation (spontaneous)
   Hydrogen peroxide + L-Methionine => H2O + L-Methionine Sulfoxide  (cytosol)
   Genes: none (spontaneous)

8. L-methionine-S-oxide reductase, EC 1.8.4.14
   L-Methionine Sulfoxide + Reduced thioredoxin => H2O + L-Methionine + Oxidized thioredoxin  (cytosol)
   Genes: (trxA and WP_014336238.1) or (WP_014336238.1 and WP_014340448.1)

9. Methionine oxidation 2 (spontaneous)
   Hydrogen peroxide + L-Methionine => H2O + L-methionine-R-sulfoxide  (cytosol)
   Genes: none (spontaneous)

10. L-methionine-R-sulfoxide reductase, EC 1.8.4.14
   L-methionine-R-sulfoxide + Reduced thioredoxin => H2O + L-Methionine + Oxidized thioredoxin  (cytosol)
   Genes: WP_014337283.1 or (trxA and WP_014337283.1) or (WP_014337283.1 and WP_014340448.1)

11. Methionine synthase, EC 2.1.1.13
   5-Methyltetrahydrofolate + L-Homocysteine => H+ + L-Methionine + 5,6,7,8-Tetrahydrofolate  (cytosol)
   Genes: WP_014338672.1 or WP_014339970.1

12. METS, EC 2.1.1.13
   5-Methyltetrahydrofolate + L-Homocysteine => L-Methionine + 5,6,7,8-Tetrahydrofolate  (cytosol)
   Genes: WP_014339970.1

13. Metb1, EC 2.5.1.48
   L-Cysteine + O Acetyl L homoserine => Acetate + L-Cystathionine + H+  (cytosol)
   Genes: WP_085982597.1

14. Cystathionine g lyase, EC 4.4.1.1
   L-Cystathionine + H2O => 2-Oxobutanoate + L-Cysteine + Ammonium  (cytosol)
   Genes: HU749_RS26415 or WP_041476078.1

15. O-succinylhomoserine lyase (L-cysteine), EC 2.5.1.48
   L-Cysteine + O-Succinyl-L-homoserine => L-Cystathionine + H+ + Succinate  (cytosol)
   Genes: HU749_RS26415 or WP_085982597.1

16. Cystathionine b-lyase, EC 4.4.1.8
   L-Cystathionine + H2O => L-Homocysteine + Ammonium + Pyruvate  (cytosol)
   Genes: WP_014337461.1 or WP_014338374.1

17. Homoserine O-succinyltransferase, EC 2.3.1.46
   L-Homoserine + Succinyl-CoA => CoA + O-Succinyl-L-homoserine  (cytosol)

18. O-succinylhomoserine lyase (H2S), EC 2.5.1.48
   Hydrogen sulfide + O-Succinyl-L-homoserine => H+ + L-Homocysteine + Succinate  (cytosol)
   Genes: HU749_RS26415 or WP_085982597.1

19. O succinylhomoserine lyase  elimination   reversible, EC 4.2.99.9
   H2O + O-Succinyl-L-homoserine => 2-Oxobutanoate + H+ + Ammonium + Succinate  (cytosol)
   Genes: HU749_RS26415 or WP_041476078.1 or WP_085982597.1

Genes: ahcY, WP_085982597.1, HU749_RS26415, WP_041476078.1, WP_014337461.1, WP_014338374.1, WP_014340927.1, metW, WP_018609504.1, metK, WP_014338672.1, WP_014339970.1, trxA, WP_014336238.1, WP_014340448.1, WP_014337283.1